A KEGG organism pathway
Organism: Francisella philomiragia O#319-067 (Prokaryotes > Bacteria > other Gammaproteobacteria > Francisella)
Derived from the reference map by orthology, which does not show that the pathway is active here.

Reaction sequence 1 (genes listed for only part of it)
Step 1: L-Glutamate => 4-Aminobutanoate. L-Glutamate <=> 4-Aminobutanoate + CO2 (R00261, EC 4.1.1.15). Catalysed by glutamate decarboxylase: KU46_426.
Step 2: 4-Aminobutanoate <=> Succinate semialdehyde. Reaction R01648 or R10178. No gene is listed for this step.
Step 3: Succinate semialdehyde => Succinate. Succinate semialdehyde + NAD+ + H2O <=> Succinate + NADH + H+ (R00713, EC 1.2.1.16). Catalysed by succinate-semialdehyde dehydrogenase / glutarate-semialdehyde dehydrogenase: KU46_648. Alternatively: Succinate semialdehyde + NADP+ + H2O <=> Succinate + NADPH + H+ (R00714, EC 1.2.1.16, 1.2.1.79). Catalysed by succinate-semialdehyde dehydrogenase / glutarate-semialdehyde dehydrogenase: KU46_648.

Further reactions
  Acetoacetate <=> (R)-3-Hydroxybutanoate. (R)-3-Hydroxybutanoate + NAD+ <=> Acetoacetate + NADH + H+ (R01361, EC 1.1.1.30). Catalysed by 3-hydroxybutyrate dehydrogenase: KU46_1488.
  Acetoacetate => Acetone. Acetoacetate <=> Acetone + CO2 (R01366, EC 4.1.1.4). Catalysed by acetoacetate decarboxylase: KU46_1489.
  Succinate <=> Fumarate. Quinone + Succinate <=> Hydroquinone + Fumarate (R02164, EC 1.3.5.1). Catalysed by succinate dehydrogenase flavoprotein subunit: sdhA (KU46_355); succinate dehydrogenase iron-sulfur subunit: KU46_354; succinate dehydrogenase cytochrome b subunit: sdhC (KU46_357); succinate dehydrogenase membrane anchor subunit: sdhD (KU46_356).
  Pyruvate => (S)-2-Acetolactate. (S)-2-Acetolactate + CO2 <=> 2 Pyruvate (R00226, EC 2.2.1.6). Catalysed by acetolactate synthase I/II/III large subunit: ilvB (KU46_1754); acetolactate synthase I/III small subunit: KU46_1753.
  (S)-3-Hydroxybutanoyl-CoA <=> Acetoacetyl-CoA. (S)-3-Hydroxybutanoyl-CoA + NAD+ <=> Acetoacetyl-CoA + NADH + H+ (R01975, EC 1.1.1.35). Catalysed by 3-hydroxyacyl-CoA dehydrogenase: KU46_75.

The pathway described above: Butanoate metabolism - Francisella philomiragia O#319-067
KEGG pathway fpx00650
Class: Metabolism > Carbohydrate metabolism
